E_coli_E2348_69 (behzadk/ParaGEM): Tyrosine, Tryptophan, and Phenylalanine Metabolism
Organism: an organism or community that the file does not name
23 reactions and 26 genes.
The model file names no subsystems; reactions are grouped by the subsystem or pathway that their identifiers have in BiGG, VMH, KEGG or MetaCyc, so a group may be only a fragment of its pathway.

1. 3-deoxy-D-arabino-heptulosonate 7-phosphate synthetase (DDPA), EC 2.5.1.54
   D-Erythrose 4-phosphate + H2O + Phosphoenolpyruvate -> 2-Dehydro-3-deoxy-D-arabino-heptonate 7-phosphate + Phosphate  (cytosol)
   Genes: CAS08179_1 or CAS09337_1 or CAS10423_1

2. 3-dehydroquinate synthase (DHQS), EC 4.2.3.4
   2-Dehydro-3-deoxy-D-arabino-heptonate 7-phosphate -> 3-Dehydroquinate + Phosphate  (cytosol)
   Genes: CAS11181_1

3. 3-dehydroquinate dehydratase, irreversible (DHQTi), EC 4.2.1.10
   3-Dehydroquinate -> 3-Dehydroshikimate + H2O  (cytosol)
   Genes: CAS09326_1

4. Shikimate dehydrogenase (SHK3Dr), EC 1.1.1.282
   3-Dehydroshikimate + H+ + Nicotinamide adenine dinucleotide phosphate - reduced <-> Nicotinamide adenine dinucleotide phosphate + Shikimate  (cytosol)
   Genes: CAS09325_1 or CAS11092_1

5. Shikimate kinase (SHKK), EC 2.7.1.71
   ATP + Shikimate -> ADP + H+ + Shikimate 5-phosphate  (cytosol)
   Genes: CAS07872_1 or CAS11182_1

6. 3-phosphoshikimate 1-carboxyvinyltransferase (PSCVT), EC 2.5.1.19
   Phosphoenolpyruvate + Shikimate 5-phosphate <-> 5-O-(1-Carboxyvinyl)-3-phosphoshikimate + Phosphate  (cytosol)
   Genes: CAS08449_1

7. Chorismate synthase (CHORS), EC 4.2.3.5
   5-O-(1-Carboxyvinyl)-3-phosphoshikimate -> Chorismate + Phosphate  (cytosol)
   Genes: CAS10017_1

8. Anthranilate synthase (ANS), EC 4.1.3.27
   Chorismate + L-Glutamine -> Anthranilate + L-Glutamate + H+ + Pyruvate  (cytosol)
   Genes: CAS09001_1 and CAS09002_1

9. Anthranilate phosphoribosyltransferase (ANPRT), EC 2.4.2.18
   Anthranilate + 5-Phospho-alpha-D-ribose 1-diphosphate -> Diphosphate + N-(5-Phospho-D-ribosyl)anthranilate  (cytosol)
   Genes: CAS08300_1 or CAS09001_1

10. Phosphoribosylanthranilate isomerase (irreversible) (PRAIi), EC 5.3.1.24
   N-(5-Phospho-D-ribosyl)anthranilate -> 1-(2-Carboxyphenylamino)-1-deoxy-D-ribulose 5-phosphate  (cytosol)
   Genes: CAS09000_1

11. Indole-3-glycerol-phosphate synthase (IGPS), EC 4.1.1.48
   1-(2-Carboxyphenylamino)-1-deoxy-D-ribulose 5-phosphate + H+ -> C'-(3-Indolyl)-glycerol 3-phosphate + CO2 + H2O  (cytosol)
   Genes: CAS09000_1

12. Tryptophan synthase (indoleglycerol phosphate) (TRPS1), EC 4.2.1.20
   C'-(3-Indolyl)-glycerol 3-phosphate + L-Serine -> Glyceraldehyde 3-phosphate + H2O + L-Tryptophan  (cytosol)
   Genes: CAS08998_1 and CAS08999_1

13. Tryptophanase (L-tryptophan) (TRPAS2), EC 4.1.99.1
   H2O + L-Tryptophan <-> Indole + Ammonium + Pyruvate  (cytosol)
   Genes: CAS11567_1

14. Tryptophan synthase (indole) (TRPS2), EC 4.2.1.20
   Indole + L-Serine -> H2O + L-Tryptophan  (cytosol)
   Genes: CAS08998_1 and CAS08999_1

15. Tryptophan synthase (indoleglycerol phosphate) (TRPS3), EC 4.2.1.20
   C'-(3-Indolyl)-glycerol 3-phosphate -> Glyceraldehyde 3-phosphate + Indole  (cytosol)
   Genes: CAS08998_1 and CAS08999_1

16. Phenylalanine transaminase (PHETA1), EC 2.6.1.9
   2-Oxoglutarate + L-Phenylalanine <-> L-Glutamate + Phenylpyruvate  (cytosol)
   Genes: CAS08051_1 or CAS08469_1 or CAS09127_1 or CAS11620_1 or CAS11917_1

17. Tyrosine transaminase (TYRTA), EC 2.6.1.1, 2.6.1.5, 2.6.1.57
   2-Oxoglutarate + L-Tyrosine <-> 3-(4-Hydroxyphenyl)pyruvate + L-Glutamate  (cytosol)
   Genes: CAS08051_1 or CAS08469_1 or CAS09127_1 or CAS11917_1

18. Indolepyruvate ferredoxin oxidoreductase (phenylpyvurate) (IOR2b)
   Coenzyme A + Phenylpyruvate + Ferredoxin (oxidized form 4:2) <-> CO2 + H+ + Phenylacetyl-CoA + Ferredoxin (reduced form 4:2)  (cytosol)

19. Chorismate mutase (CHORM), EC 5.4.99.5
   Chorismate -> Prephenate  (cytosol)
   Genes: CAS10421_1 or CAS10422_1

20. Prephenate dehydrogenase (PPND), EC 1.3.1.12
   Nicotinamide adenine dinucleotide + Prephenate -> 3-(4-Hydroxyphenyl)pyruvate + CO2 + Nicotinamide adenine dinucleotide - reduced  (cytosol)
   Genes: CAS10422_1

21. Prephenate dehydratase (PPNDH), EC 4.2.1.91
   H+ + Prephenate -> CO2 + H2O + Phenylpyruvate  (cytosol)
   Genes: CAS10421_1

22. Quinate dehydrogenase (QUINDH), EC 1.1.1.282
   Nicotinamide adenine dinucleotide + Quinate <-> 3-Dehydroquinate + 2 H+ + Nicotinamide adenine dinucleotide - reduced  (cytosol)
   Genes: CAS09325_1

23. Phospho-L-tyrosine phosphatase (periplasmic) (TYRPpp)
   H2O + Phosphotyrosine -> Phosphate + L-Tyrosine  (periplasm)
   Genes: CAS11927_1

Genes: CAS08300_1, CAS09001_1, CAS09002_1, CAS10421_1, CAS10422_1, CAS10017_1, CAS08179_1, CAS09337_1, CAS10423_1, CAS11181_1, CAS09326_1, CAS09000_1, CAS08051_1, CAS08469_1, CAS09127_1, CAS11620_1, CAS11917_1, CAS08449_1, CAS09325_1, CAS11092_1, CAS07872_1, CAS11182_1, CAS11567_1, CAS08998_1, CAS08999_1, CAS11927_1